AGORA2 Salmonella enterica subsp enterica serovar Enteritidis str CDC 2010K 1745: Reactions with no subsystem
Organism: Salmonella enterica subsp enterica serovar Enteritidis str CDC 2010K 1745
31 reactions and 17 genes.

- ADP [cytosol] + 4 H+ [periplasm] + phosphate [cytosol] → ATP [cytosol] + H2O [cytosol] + 3 H+ [cytosol]. ATP synthase (four protons for one ATP), periplasmatic, no gene assigned.
- 2 H+ [cytosol] + 0.5 O2 [cytosol] + Ubiquinol-8 [cytosol] → H2O [cytosol] + 2 H+ [periplasm] + Ubiquinone-8 [cytosol]. cytochrome oxidase bd (ubiquinol-8: 2 protons), periplasmatic, no gene assigned.
- Formate [cytosol] + 3 H+ [cytosol] + Ubiquinone-8 [cytosol] → CO2 [cytosol] + 2 H+ [periplasm] + Ubiquinol-8 [cytosol]. formate dehydrogenase (quinone-8: 2 protons), periplasmatic, no gene assigned.
- Reduced ferredoxin + NADP+ → Oxidized ferredoxin + H+ + NADPH in the cytosol. frdo (EC 1.18.1.2), encoded by SEEE1745_RS26950.
- Hydrogen [cytosol] + 2 H+ [cytosol] + Ubiquinone-8 [cytosol] → 2 H+ [periplasm] + Ubiquinol-8 [cytosol]. hydrogenase (ubiquinone-8: 2 protons), periplasmatic, no gene assigned.
- H+ + NADH + Ubiquinone-8 → NAD+ + Ubiquinol-8 in the cytosol. NADH dehydrogenase (ubiquinone-8 ) (EC 1.6.5.3), encoded by SEEE1745_RS43375.
- 4.5 H+ [cytosol] + NADH [cytosol] + Ubiquinone-8 [cytosol] → 3.5 H+ [periplasm] + NAD+ [cytosol] + Ubiquinol-8 [cytosol]. NADH dehydrogenase (ubiquinone-8 & 3.5 protons), periplasmatic, no gene assigned.
- 2 H+ [cytosol] + Nitrate [cytosol] + Ubiquinol-8 [cytosol] → H2O [cytosol] + 2 H+ [periplasm] + Nitrite [cytosol] + Ubiquinone-8 [cytosol]. Nitrate reductase (Ubiquinol-8), periplasmatic, no gene assigned.
- 5 H+ + 3 NADH + Nitrite → 2 H2O + 3 NAD+ + Ammonium in the cytosol. nitrite Reductase (NADH) (EC 1.7.1.15), encoded by 886727.3.1870_51.peg.
- 5 H+ + 3 NADPH + Nitrite → 2 H2O + 3 NADP+ + Ammonium in the cytosol. Nitrite reductase (NADP) (EC 1.7.1.4), encoded by 886727.3.1870_51.peg.
- 6 Ferricytochrome c + 2 H2O + Ammonium ⇌ 6 Ferrocytochrome C + 8 H+ + Nitrite in the cytosol. Cytochrome c nitrite reductase (EC 1.7.2.2), encoded by SEEE1745_RS40865.
- Nitrate [periplasm] + Ubiquinol-8 [cytosol] → H2O [periplasm] + Nitrite [periplasm] + Ubiquinone-8 [cytosol]. Respiratory nitrate reductase, periplasmic (Ubiquinol), periplasmatic, no gene assigned.
- 2 H+ [periplasm] + 3 Menaquinol 8 [cytosol] + Nitrite [periplasm] → 2 H2O [periplasm] + 3 Menaquinone 8 [cytosol] + Ammonium [periplasm]. Ammonia-forming cytochrome c nitrite reductase, periplasmic (Menaquinol), periplasmatic, no gene assigned.
- Hydrogen [cytosol] + 2 H+ [cytosol] + Menaquinone 8 [cytosol] → 2 H+ [periplasm] + Menaquinol 8 [cytosol]. Hydrogenase (menaquinone8: 2 protons), periplasmatic, no gene assigned.
- 4 H+ [cytosol] + Menaquinol 8 [cytosol] + 0.5 O2 [cytosol] → H2O [cytosol] + 4 H+ [periplasm] + Menaquinone 8 [cytosol]. Cytochrome oxidase, proton pump (Menaquinol), periplasmatic, no gene assigned.
- H+ + Menaquinone 8 + NADH → Menaquinol 8 + NAD+ in the cytosol. NADH dehydrogenase (menaquinone-8 & 0 protons) (EC 1.6.5.3), encoded by SEEE1745_RS43375.
- 2 H+ [cytosol] + Menaquinol 8 [cytosol] + 0.5 O2 [cytosol] → H2O [cytosol] + 2 H+ [periplasm] + Menaquinone 8 [cytosol]. cytochrome oxidase bd (menaquinol-8: 2 protons), periplasmatic, no gene assigned.
- 0.0030965 10-Formyltetrahydrofolate + 0.0030965 2-Demethylmenaquinone 8 + 0.0030965 5-Methyltetrahydrofolate + 0.0030965 acyl carrier protein + 0.025011 Peptidoglycan polymer (n subunits) + 0.0030965 Adenosylcobalamin + 0.42793 L-alanine + 0.0030965 S-Adenosyl-L-methionine + 0.2467 L-arginine + 0.20083 L-asparagine + 0.20083 L-aspartate + 40.1102 ATP + 0.0030965 calcium(2+) + 0.0030965 Chloride + 0.010648 cardiolipin (tetraoctadecanoyl, n-C18:0) + 0.010648 cardiolipin (14-methyl-hexadecanoyl, anteiso-C17) + 0.010648 cardiolipin (15-methyl-hexadecanoyl, iso-C17) + 0.0030965 CoA + 0.0030965 Co2+ + 0.025011 core oligosaccharide lipid A + 0.084104 CTP + 0.0030965 Cu2+ + 0.076147 L-cysteine + 0.01538 dATP + 0.016661 dCTP + 0.016661 dGTP + DNA replication + 0.02504 dTDP-L-rhamnose + 0.01538 dTTP + 0.0030965 FAD + 0.0030965 Fe2+ + 0.0030965 Fe3+ + 0.21909 L-glutamine + 0.21909 L-glutamate + 0.50987 Glycine + 0.0030965 Reduced glutathione + 0.13541 GTP + 35.5403 H2O + 0.079264 L-histidine + 0.2418 L-isoleucine + 0.0030965 potassium + 0.02504 KDO(2)-lipid IV(A) with laurate + 0.37539 L-leucine + 0.28544 L-lysine + 0.1278 L-methionine + 0.0030965 magnesium + 0.0030965 Mn2+ + 0.0030965 Menaquinone 8 + 0.0030965 NAD+ + 0.0030965 NADP+ + 0.010648 phosphatidylethanolamine (dioctadecanoyl, n-C18:0) + 0.010648 Phosphatidylethanolamine (14-methyl-hexadecanoyl, anteiso-C17) + 0.010648 Phosphatidylethanolamine (15-methyl-hexadecanoyl, iso-C17) + 0.010648 Phosphatidylglycerol (dioctadecanoyl, n-C18:0) + 0.010648 Phosphatidylglycerol (14-methyl-hexadecanoyl, anteiso-C17) + 0.010648 Phosphatidylglycerol (15-methyl-hexadecanoyl, iso-C17) + 0.15452 L-phenylalanine + 0.0030965 Protoheme + 0.18435 L-proline + Protein biosynthesis + 0.0030965 Putrescine + 0.0030965 Pyridoxal 5-phosphate + 0.0030965 Ubiquinone-8 + 0.0030965 Riboflavin + RNA transcription + 0.17946 L-serine + 0.0030965 Siroheme + 0.0030965 sulfate + 0.0030965 Spermidine + 0.0030965 5,6,7,8-Tetrahydrofolate + 0.0030965 Thiamine diphosphate + 0.21107 L-threonine + 0.047202 L-tryptophan + 0.12068 L-tyrosine + 0.025011 Undecaprenyl diphosphate + 0.090832 UTP + 0.35223 L-valine + 0.0030965 Zinc → 0.025011 Peptidoglycan polymer (n-1 subunits) + 40 ADP + 0.0030965 apoprotein + Produced biomass + 0.0030965 Cobinamide + 0.0030965 5,6-Dimethylbenzimidazole + 40 H+ + 39.9969 phosphate + 0.4846 Diphosphate in the cytosol. bio1, no gene assigned.
- Dimethyl sulfoxide + Menaquinol 8 → Dimethyl sulfide + H2O + Menaquinone 8 in the cytosol. Dimethyl sulfoxide reductase (Menaquinol 8) (EC 1.8.5.3), encoded by (SEEE1745_RS40715 or SEEE1745_RS33425) and (SEEE1745_RS40710 or SEEE1745_RS33420 or SEEE1745_RS32040) and (SEEE1745_RS33430 or SEEE1745_RS32030).
- Dimethyl sulfoxide [periplasm] + Menaquinol 8 [cytosol] → Dimethyl sulfide [periplasm] + H2O [periplasm] + Menaquinone 8 [cytosol]. Dimethyl sulfoxide reductase (Menaquinol), periplasmatic, no gene assigned.
- 2 H+ [cytosol] + Menaquinol 8 [cytosol] + Nitrate [cytosol] → H2O [cytosol] + 2 H+ [periplasm] + Menaquinone 8 [cytosol] + Nitrite [cytosol]. Nitrate reductase (Menaquinol-8), periplasmatic, no gene assigned.
- Menaquinol 8 [cytosol] + Nitrate [periplasm] → H2O [periplasm] + Menaquinone 8 [cytosol] + Nitrite [periplasm]. Respiratory nitrate reductase, periplasmic (Menaquinol), periplasmatic, no gene assigned.
- 2 H+ [periplasm] + Nitrite [periplasm] + 3 Ubiquinol-8 [cytosol] → 2 H2O [periplasm] + Ammonium [periplasm] + 3 Ubiquinone-8 [cytosol]. Ammonia-forming cytochrome c nitrite reductase, periplasmic (Ubiquinol), periplasmatic, no gene assigned.
- H+ + Menaquinol 8 + Trimethylamine N-oxide → H2O + Menaquinone 8 + trimethylamine in the cytosol. Trimethylamine N-oxide reductase (menaquinol 8) (EC 1.6.6.9), encoded by (SEEE1745_RS33430 or SEEE1745_RS32030) and (SEEE1745_RS40715 or SEEE1745_RS33425) and (SEEE1745_RS40710 or SEEE1745_RS33420 or SEEE1745_RS32040).
- H+ [periplasm] + Menaquinol 8 [cytosol] + Trimethylamine N-oxide [periplasm] → H2O [periplasm] + Menaquinone 8 [cytosol] + trimethylamine [periplasm]. Trimethylamine N-oxide reductase menaquinol 8 (extracellular) irreversible, periplasmatic, no gene assigned.
- 2-Demethylmenaquinol 8 [cytosol] + H+ [periplasm] + Trimethylamine N-oxide [periplasm] ⇌ 2-Demethylmenaquinone 8 [cytosol] + H2O [periplasm] + trimethylamine [periplasm]. Trimethylamine N-oxide reductase demethylmenaquinol 8 (extracellular), periplasmatic, no gene assigned.
- 2-Demethylmenaquinone 8 + Hydrogen → 2-Demethylmenaquinol 8 in the cytosol. Hydrogenase (Demethylmenaquinone-8: 2 protons) (EC 1.12.99.6), encoded by (SEEE1745_RS44995 or SEEE1745_RS41755 or SEEE1745_RS34770) and (SEEE1745_RS34785 or SEEE1745_RS44990 or SEEE1745_RS41750).
- 2-Demethylmenaquinol 8 + Dimethyl sulfoxide → 2-Demethylmenaquinone 8 + Dimethyl sulfide + H2O in the cytosol. Dimethyl sulfoxide reductase (Demethylmenaquinol 8) (EC 1.8.5.3), encoded by (SEEE1745_RS33430 or SEEE1745_RS32030) and (SEEE1745_RS40710 or SEEE1745_RS32040 or SEEE1745_RS33420) and (SEEE1745_RS40715 or SEEE1745_RS33425).
- 2-Demethylmenaquinone 8 + H+ + NADH → 2-Demethylmenaquinol 8 + NAD+ in the cytosol. NADH dehydrogenase (demethylmenaquinone-8 & 0 protons) (EC 1.6.5.3), encoded by SEEE1745_RS43375.
- 2-Demethylmenaquinol 8 [cytosol] + Dimethyl sulfoxide [periplasm] → 2-Demethylmenaquinone 8 [cytosol] + Dimethyl sulfide [periplasm] + H2O [periplasm]. Dimethyl sulfoxide reductase (2-demethylmenaquinone), periplasmatic, no gene assigned.
- 2-Demethylmenaquinol 8 + H+ + Trimethylamine N-oxide → 2-Demethylmenaquinone 8 + H2O + trimethylamine in the cytosol. Trimethylamine N-oxide reductase (demethylmenaquinol 8) (EC 1.6.6.9), encoded by (SEEE1745_RS33420 or SEEE1745_RS32040 or SEEE1745_RS40710) and (SEEE1745_RS33425 or SEEE1745_RS40715) and (SEEE1745_RS32030 or SEEE1745_RS33430).

Genes: SEEE1745_RS40715, SEEE1745_RS33425, SEEE1745_RS40710, SEEE1745_RS33420, SEEE1745_RS32040, SEEE1745_RS33430, SEEE1745_RS32030, SEEE1745_RS26950, SEEE1745_RS44995, SEEE1745_RS41755, SEEE1745_RS34770, SEEE1745_RS34785, SEEE1745_RS44990, SEEE1745_RS41750, SEEE1745_RS43375, 886727.3.1870_51.peg, SEEE1745_RS40865